Carnobacterium_maltaromaticum_S39_bc39_testmultiplegenomes (TheMEMOLab/SalmonMicrobialGenomeAtlas_SMGA): Pentose and glucuronate interconversions
Organism: Carnobacterium maltaromaticum
6 reactions and 11 genes.

1. arabinose-5-phosphate isomerase (A5PISO), EC 5.3.1.13
   D-ribulose 5-phosphate(2-) ⇌ D-Arabinose 5-phosphate  (cytosol)
   Genes: Carnobacterium_maltaromaticum_S39_bc39__testmultiplegenomes.RAST.CDS.2647

2. L-arabinitol:NADP oxidoreductase (ABTOXy)
   L-arabinitol + NADP+ ⇌ L-arabinose + H+ + NADPH  (cytosol)
   Genes: Carnobacterium_maltaromaticum_S39_bc39__testmultiplegenomes.RAST.CDS.1630 or Carnobacterium_maltaromaticum_S39_bc39__testmultiplegenomes.RAST.CDS.4638 or Carnobacterium_maltaromaticum_S39_bc39__testmultiplegenomes.RAST.CDS.4639

3. 3-keto-L-gulonate 6-phosphate decarboxylase (KG6PDC), EC 4.1.1.85
   3-keto-L-gulonate-6-phosphate + H+ → CO2 + L-Xylulose 5-phosphate  (cytosol)
   Genes: Carnobacterium_maltaromaticum_S39_bc39__testmultiplegenomes.RAST.CDS.2061

4. L-ribulose-5-phosphate 3-epimerase (RB5PE)
   L-Ribulose 5-phosphate ⇌ L-Xylulose 5-phosphate  (cytosol)
   Genes: Carnobacterium_maltaromaticum_S39_bc39__testmultiplegenomes.RAST.CDS.2062

5. L-ribulose-phosphate 4-epimerase (RBP4E), EC 5.1.3.4
   L-Ribulose 5-phosphate ⇌ D-xylulose 5-phosphate(2-)  (cytosol)
   Genes: Carnobacterium_maltaromaticum_S39_bc39__testmultiplegenomes.RAST.CDS.2063 or Carnobacterium_maltaromaticum_S39_bc39__testmultiplegenomes.RAST.CDS.2064

6. UDPglucoseNAD+ oxidoreductase (UDPGDr)
   H2O + 2 NAD+ + UDPglucose ⇌ 3 H+ + 2 NADH + UDP-D-glucuronate  (cytosol)
   Genes: Carnobacterium_maltaromaticum_S39_bc39__testmultiplegenomes.RAST.CDS.4210 or Carnobacterium_maltaromaticum_S39_bc39__testmultiplegenomes.RAST.CDS.3450 or Carnobacterium_maltaromaticum_S39_bc39__testmultiplegenomes.RAST.CDS.3451

Genes: Carnobacterium_maltaromaticum_S39_bc39__testmultiplegenomes.RAST.CDS.2647, Carnobacterium_maltaromaticum_S39_bc39__testmultiplegenomes.RAST.CDS.1630, Carnobacterium_maltaromaticum_S39_bc39__testmultiplegenomes.RAST.CDS.4638, Carnobacterium_maltaromaticum_S39_bc39__testmultiplegenomes.RAST.CDS.4639, Carnobacterium_maltaromaticum_S39_bc39__testmultiplegenomes.RAST.CDS.2061, Carnobacterium_maltaromaticum_S39_bc39__testmultiplegenomes.RAST.CDS.2062, Carnobacterium_maltaromaticum_S39_bc39__testmultiplegenomes.RAST.CDS.2063, Carnobacterium_maltaromaticum_S39_bc39__testmultiplegenomes.RAST.CDS.2064, Carnobacterium_maltaromaticum_S39_bc39__testmultiplegenomes.RAST.CDS.4210, Carnobacterium_maltaromaticum_S39_bc39__testmultiplegenomes.RAST.CDS.3450, Carnobacterium_maltaromaticum_S39_bc39__testmultiplegenomes.RAST.CDS.3451